A KEGG organism pathway
Organism: Paenibacillus sp. FA6 (Prokaryotes > Bacteria > Bacilli > Paenibacillus)
The steps and any description are KEGG's general ones. This genome's genes are matched to them by orthology.
Only part of this genome's gene assignments is listed here.

## Genes
* pfkA (ACP8HI_03535): 6-phosphofructokinase 1 [K00850; EC 2.7.1.11]
* pnp (ACP8HI_05830): polyribonucleotide nucleotidyltransferase [K00962; EC 2.7.7.8]
* rho (ACP8HI_21900): transcription termination factor Rho [K03628]
* groL (ACP8HI_18000): chaperonin GroEL [K04077; EC 5.6.1.7]

Name of this pathway: RNA degradation - Paenibacillus sp. FA6
KEGG pathway pafa03018
Class: Genetic Information Processing > Folding, sorting and degradation
